# Amino sugar and nucleotide sugar metabolism - Endosymbiont of Rhynchophorus ferrugineus
KEGG pathway eor00520
Organism: Endosymbiont of Rhynchophorus ferrugineus (Prokaryotes > Bacteria > other Gammaproteobacteria > Nardonella)
Derived from the reference map by orthology, which does not show that the pathway is active here.
Only part of this genome's gene assignments is listed here.
Class: Metabolism > Glycan biosynthesis and metabolism

Reactions:
  UDP-N-acetyl-alpha-D-glucosamine => UDP-N-acetyl-3-(1-carboxyvinyl)-D-glucosamine. Phosphoenolpyruvate + UDP-N-acetyl-alpha-D-glucosamine <=> UDP-N-acetyl-3-(1-carboxyvinyl)-D-glucosamine + Orthophosphate (R00660, EC 2.5.1.7). Catalysed by UDP-N-acetylglucosamine 1-carboxyvinyltransferase: murA (NARRFE1_01080).
  UDP-N-acetyl-3-(1-carboxyvinyl)-D-glucosamine => UDP-N-acetylmuramate. UDP-N-acetylmuramate + NAD+ <=> UDP-N-acetyl-3-(1-carboxyvinyl)-D-glucosamine + NADH + H+ (R03191, EC 1.3.1.98). Catalysed by UDP-N-acetylmuramate dehydrogenase: murB (NARRFE1_02010).
  UDP-N-acetyl-3-(1-carboxyvinyl)-D-glucosamine => UDP-N-acetylmuramate. UDP-N-acetylmuramate + NADP+ <=> UDP-N-acetyl-3-(1-carboxyvinyl)-D-glucosamine + NADPH + H+ (R03192, EC 1.3.1.98). Catalysed by UDP-N-acetylmuramate dehydrogenase: murB.
